Pyrimidine synthesis in Helicobacter pylori Hp H 42
Subsystem of AGORA2 Helicobacter pylori Hp H 42, a genome-scale metabolic model of Helicobacter pylori Hp H 42, version 2.01. It holds 9 reactions and 11 genes.
Reactions are grouped by the subsystem they have in other AGORA2 strains.

1. Carbamoyl-Phosphate Synthase (Glutamine-Hydrolysing), EC 6.3.5.5
   2 ATP + L-glutamine + H2O + Bicarbonate => 2 ADP + Carbamoyl phosphate + L-glutamate + 2 H+ + phosphate  (cytoplasm)
   Genes: 992047.3.1050_1.peg or 992047.3.1353_4.peg

2. aspartate carbamoyltransferase, EC 2.1.3.2
   L-aspartate + Carbamoyl phosphate => N-Carbamoyl-L-aspartate + H+ + phosphate  (cytoplasm)
   Genes: 992047.3.399_5.peg

3. Dihydroorotase, EC 3.5.2.3
   (S)-dihydroorotate + H2O <=> N-Carbamoyl-L-aspartate + H+  (cytoplasm)
   Genes: 992047.3.598_6.peg

4. CTP Synthase (Glutamine), EC 6.3.4.2
   ATP + L-glutamine + H2O + UTP => ADP + CTP + L-glutamate + 2 H+ + phosphate  (cytoplasm)
   Genes: 992047.3.379_19.peg

5. dihydoorotic acid dehydrogenase (quinone8), EC 1.3.5.2
   (S)-dihydroorotate + Ubiquinone-8 => Orotate + Ubiquinol-8  (cytoplasm)
   Genes: 992047.3.471_7.peg

6. Orotidine-5-phosphate pyrophosphate phosphoribosyltransferase, EC 2.4.2.10
   Orotate + 5-Phospho-alpha-D-ribose 1-diphosphate => Orotidine 5-phosphate + Diphosphate  (cytoplasm)
   Genes: 992047.3.1377_13.peg

7. Orotidine-5-Phosphate Decarboxylase, EC 4.1.1.23
   H+ + Orotidine 5-phosphate => CO2 + UMP  (cytoplasm)
   Genes: 992047.3.33_14.peg

8. dihydroorotic acid (menaquinone-8), EC 1.3.5.2
   (S)-dihydroorotate + Menaquinone 8 => Menaquinol 8 + Orotate  (cytoplasm)
   Genes: 992047.3.471_7.peg

9. yUMP synthetase, EC 4.2.1.70
   alpha-D-Ribose 5-phosphate + uracil <=> H2O + Pseudouridine 5-phosphate  (cytoplasm)
   Genes: (unknown gene and AYS20_RS03640) or unknown genes and AYS20_RS04100 and unknown genes and AYS20_RS07485)